1780378.0 (lanl/friendlyNets), a genome-scale metabolic model of Clostridiales bacterium CHKCI001: subsystems with one or two reactions
The model file names no subsystems; reactions are grouped by the subsystem or pathway that their identifiers have in BiGG, VMH, KEGG or MetaCyc, so a group may be only a fragment of its pathway.

Glyoxylate and dicarboxylate metabolism
1. (3R)-3-Hydroxybutanoyl-CoA hydro-lyase, EC 4.2.1.55
   (R)-3-Hydroxybutanoyl-CoA <=> Crotonyl-CoA + H2O  (cytosol)
   Genes: MCX7950773.1
2. Formate:NAD+ oxidoreductase, EC 1.17.1.9, 1.2.1.2
   NAD + Formate => NADH + CO2  (cytosol)
   Genes: MCX7951889.1

S-adenosyl-L-methionine cycle I
1. S-ribosylhomocysteine lyase, EC 4.4.1.21
   S-Ribosylhomocysteine => Homocysteine + 4-5-dihydroxy-2-3-pentanedione  (cytosol)
   Genes: MCX7950393.1

(aminomethyl)phosphonate degradation
1. diphosphate phosphohydrolase, EC 3.6.1.1
   H2O + PPi => 2 Phosphate + H+  (cytosol)
   Genes: MCX7951977.1

Taurine and hypotaurine metabolism
1. ATP:acetate phosphotransferase, EC 2.7.2.1, 2.7.2.15
   ATP + Acetate <=> Acetylphosphate + ADP  (cytosol)
   Genes: MCX7951741.1 or MCX7950869.1
2. acetyl-CoA:phosphate acetyltransferase, EC 2.3.1.8
   Phosphate + Acetyl-CoA <=> CoA + Acetylphosphate  (cytosol)
   Genes: MCX7951740.1

Phenylalanine metabolism
1. acetaldehyde:NAD+ oxidoreductase (CoA-acetylating), EC 1.2.1.10
   Acetaldehyde + NAD + CoA <=> NADH + Acetyl-CoA + H+  (cytosol)
   Genes: MCX7950386.1 or MCX7951490.1 or MCX7950513.1 or MCX7950406.1 or MCX7951490.1
2. L-Phenylalanine:2-oxoglutarate aminotransferase, EC 2.6.1.1, 2.6.1.5, 2.6.1.57
   2-Oxoglutarate + L-Phenylalanine <=> Phenylpyruvate + L-Glutamate  (cytosol)
   Genes: MCX7951822.1 or MCX7951776.1 or MCX7951866.1

Fatty Acid Degradation
1. Acetyl-CoA:acetyl-CoA C-acetyltransferase, EC 2.3.1.9
   2 Acetyl-CoA <=> Acetoacetyl-CoA + CoA  (cytosol)
   Genes: MCX7951458.1 or MCX7951432.1 or MCX7951458.1

L-lysine biosynthesis I
1. L-Aspartate-4-semialdehyde hydro-lyase (adding pyruvate and cyclizing), EC 4.2.1.52
   L-Aspartate4-semialdehyde + Pyruvate => Dihydrodipicolinate + 2 H2O + H+  (cytosol)
   Genes: MCX7952000.1

citrate lyase activation
1. ATP:3'-dephospho-CoA 5-triphosphoribosyltransferase, EC 2.4.2.52, 2.7.8.25
   Dephospho-CoA + ATP => Adenine + 2'-(5''-triphosphoribosyl)-3'-dephospho-CoA  (cytosol)
   Genes: MCX7951581.1

Riboflavin metabolism
1. ATP:riboflavin 5'-phosphotransferase, EC 2.7.1.26
   Riboflavin + ATP => FMN + ADP + H+  (cytosol)
   Genes: MCX7951796.1
2. ATP:FMN adenylyltransferase, EC 2.7.7.2
   ATP + FMN => PPi + FAD  (cytosol)
   Genes: MCX7951796.1

Carbon fixation in photosynthetic organisms
1. Sedoheptulose 1,7-bisphosphate D-glyceraldehyde-3-phosphate-lyase, EC 4.1.2.-, 4.1.2.13
   Sedoheptulose 1,7-bisphosphate <=> D-Erythrose4-phosphate + Glycerone-phosphate  (cytosol)
   Genes: MCX7951471.1

Phenylalanine, tyrosine and tryptophan biosynthesis
1. Chorismate pyruvatemutase, EC 5.4.99.5
   Chorismate => Prephenate  (cytosol)
   Genes: MCX7951981.1

Butanoate metabolism
1. Butanoyl-CoA:acetate CoA-transferase, EC 2.8.3.8
   Butyryl-CoA + Acetate <=> Butyrate + Acetyl-CoA  (cytosol)
   Genes: MCX7950574.1 or MCX7950575.1
2. butanoyl-CoA:phosphate butanoyltransferase, EC 2.3.1.19
   Phosphate + Butyryl-CoA <=> Butanoylphosphate + CoA  (cytosol)
   Genes: MCX7950619.1

Nitrogen metabolism
1. ammonia:NAD+ oxidoreductase, EC 1.7.1.10, 1.7.99.1
   H2O + NAD + NH3 <=> Hydroxylamine + NADH + 2 H+  (cytosol)
   Genes: MCX7951892.1 or MCX7951376.1 or MCX7950864.1
2. carbamate hydro-lyase, EC 3.5.1.110, 4.2.1.104
   Carbamate + 2 H+ => CO2 + NH3  (cytosol)

Vitamin B6 metabolism
1. Pyridoxal 5-phosphate synthase
   L-Glutamine + Glyceraldehyde3-phosphate + D-Ribulose5-phosphate => 3 H2O + Phosphate + Pyridoxal phosphate + L-Glutamate + H+  (cytosol)
   Genes: MCX7951256.1 or MCX7951255.1
2. pyridoxal-5'-phosphate phosphohydrolase, EC 3.1.3.74
   Pyridoxal phosphate + H2O => Pyridoxal + Phosphate  (cytosol)
   Genes: MCX7950754.1

Lysine degradation
1. Butanoyl-CoA:acetoacetate CoA-transferase, EC 2.8.3.9
   Acetoacetate + Butyryl-CoA <=> Butyrate + Acetoacetyl-CoA  (cytosol)
   Genes: MCX7950574.1 or MCX7950575.1
2. 6-Amino-2-oxohexanoate cyclation
   2-Oxo-6-aminocaproate => delta1-Piperideine-2-carboxylate + H2O + H+  (cytosol)

Fatty acid biosynthesis
1. Malonyl-CoA:[acyl-carrier-protein] S-malonyltransferase, EC 2.3.1.39, 2.3.1.85, 2.3.1.86
   Malonyl-CoA + H+ + ACP <=> Malonyl-acyl-carrierprotein- + CoA  (cytosol)
   Genes: MCX7950873.1
2. acetyl-CoA:[acyl-carrier-protein] S-acetyltransferase, EC 2.3.1.179, 2.3.1.180, 2.3.1.38
   Acetyl-CoA + ACP <=> Acetyl-ACP + CoA  (cytosol)
   Genes: MCX7950873.1

Glutathione metabolism
1. L-cysteinylglycine dipeptidase, EC 3.4.11.1, 3.4.11.2, 3.4.11.23
   H2O + Cys-Gly <=> Glycine + L-Cysteine  (cytosol)
   Genes: MCX7950745.1 or MCX7950745.1 or MCX7951162.1 or MCX7950347.1

ATP biosynthesis
1. F(1)-ATPase, EC 3.6.3.14, 7.1.2.2
   ADP [cytosol] + Phosphate [cytosol] + 4 H+ [extracellular space] <=> H2O [cytosol] + ATP [cytosol] + 3 H+ [cytosol]
   Genes: (MCX7951466.1 and MCX7951465.1 and MCX7951464.1) or MCX7951460.1 or MCX7951461.1
2. coupling factors (F0, F1 and CF1), EC 3.6.3.14, 7.1.2.2
   ADP [cytosol] + Phosphate [cytosol] + 4 H+ [extracellular space] => H2O [cytosol] + ATP [cytosol] + 3 H+ [cytosol]

adenosylcobalamin biosynthesis II (aerobic)
1. S-adenosyl-L-methionine:uroporphyrinogen-III C-methyltransferase, EC 2.1.1.107
   S-Adenosyl-L-methionine + UroporphyrinogenIII <=> Precorrin 1 + S-Adenosyl-homocysteine + H+  (cytosol)
   Genes: MCX7951650.1
2. S-adenosyl-L-methionine:precorrin-1 C-methyltransferase, EC 2.1.1.107
   S-Adenosyl-L-methionine + Precorrin 1 <=> S-Adenosyl-homocysteine + Precorrin 2  (cytosol)
   Genes: MCX7951650.1

aerobic respiration I (cytochrome c)
1. dihydronicotinamide adenine dinucleotide-coenzyme Q reductase, EC 1.6.5.2, 1.6.5.3, 1.6.5.9
   NADH + H+ + Ubiquinone-8 => NAD + Ubiquinol-8  (cytosol)
   Genes: MCX7951239.1
2. fumarate reductase complex (i.e. FRD, involved in anaerobic respiration, repressed in aerobic respiration), EC 1.3.5.1, 1.3.99.1
   Succinate + Ubiquinone-8 <=> Fumarate + Ubiquinol-8  (cytosol)
   Genes: MCX7950354.1

Synthesis and degradation of ketone bodies
1. succinyl-CoA:acetoacetate CoA-transferase, EC 2.8.3.5
   Succinyl-CoA + Acetoacetate <=> Succinate + Acetoacetyl-CoA  (cytosol)
   Genes: MCX7950574.1 and MCX7950575.1
2. acetyl-CoA:acetoacetyl-CoA C-acetyltransferase (thioester-hydrolysing, carboxymethyl-forming), EC 2.3.3.10, 4.1.3.5
   H2O + Acetyl-CoA + Acetoacetyl-CoA => HMG-CoA + CoA + H+  (cytosol)

vancomycin resistance I
1. D-Ala-D-Ala dipeptidase, EC 3.4.13.22, 3.4.17.14
   Ala-Ala + H2O <=> 2 D-Alanine  (cytosol)
   Genes: MCX7951392.1

Sulfur metabolism
1. adenosine 3',5'-bisphosphate,sulfite:oxidized-thioredoxin oxidoreductase (3'-phosphoadenosine-5'-phosphosulfate -forming), EC 1.8.4.8
   3-phosphoadenylylsulfate + trdrd => Adenosine 3-5-bisphosphate + H+ + Sulfite + trdox  (cytosol)
   Genes: MCX7951848.1

enterobacterial common antigen biosynthesis
1. UDP-N-acetyl-D-glucosamine:undecaprenyl-phosphate N-acetyl-D-glucosamine phosphotransferase, EC 2.7.8.33
   Undecaprenylphosphate + UDP-N-acetylglucosamine <=> Undecaprenyl diphospho N-acetyl-glucosamine + UMP  (cytosol)
   Genes: MCX7951456.1

Selenocompound metabolism
1. ATP:selenide, water phosphotransferase, EC 2.7.9.3
   Selenide + H2O + ATP => Selenophosphate + Phosphate + AMP + 2 H+  (cytosol)
   Genes: MCX7950702.1

Glycerolipid metabolism
1. ATP:glycerol 3-phosphotransferase, EC 2.7.1.30
   Glycerol + ATP => ADP + H+ + Glycerol-3-phosphate  (cytosol)
   Genes: MCX7951506.1
2. Glycerol:NAD+ oxidoreductase, EC 1.1.1.-, 1.1.1.1, 1.1.1.21
   NAD + Glycerol <=> NADH + H+ + D-Glyceraldehyde  (cytosol)
   Genes: MCX7950386.1 or MCX7951490.1 or MCX7950513.1 or MCX7950406.1

D-Alanine metabolism
1. D-AlanineD-Alanine ligase (ADP-forming), EC 6.3.2.4
   ATP + 2 D-Alanine => ADP + Phosphate + H+ + Ala-Ala  (cytosol)
   Genes: MCX7951865.1

Carbon fixation pathways in prokaryotes
1. Succinate:(acceptor) oxidoreductase, EC 1.3.99.1
   FADH2 + Fumarate => FAD + Succinate + H+  (cytosol)
   Genes: MCX7950354.1

D-Glutamine and D-glutamate metabolism
1. glutamate racemase, EC 5.1.1.3
   L-Glutamate <=> D-Glutamate  (cytosol)
   Genes: MCX7951017.1
2. UDP-N-acetylmuramoyl-L-alanine:D-glutamate ligase(ADP-forming), EC 6.3.2.9
   D-Glutamate + UDP-N-acetylmuramoyl-L-alanine + ATP => UDP-N-acetylmuramoyl-L-alanyl-D-glutamate + ADP + Phosphate + H+  (cytosol)
   Genes: MCX7950995.1

Lipopolysaccharide biosynthesis
1. (R)-3-Hydroxytetradecanoly-[acyl-carrier-protein]:UDP-N-acetyl-glucosamine 3-O-(3-hydroxytetradecanoyl)transferase, EC 2.3.1.129
   HMA + UDP-N-acetylglucosamine + H+ => UDP-3-O-(beta-hydroxymyristoyl)-N-acetylglucosamine + ACP  (cytosol)
   Genes: MCX7950873.1

9-decynoate biosynthesis
1. acyl-[acyl-carrier-protein] synthetase  (n-C10:0), EC 6.2.1.20
   Decanoate + ATP + ACP => Decanoyl-ACP + PPi + AMP + H+  (cytosol)
   Genes: MCX7950873.1

Tryptophan metabolism
1. Indole-3-acetamide amidohydrolase, EC 3.5.1.4
   Indole-3-acetamide + H2O => Indoleacetate + NH3  (cytosol)
   Genes: MCX7951113.1
2. rxn02989
   2-Amino-3-carboxymuconate semialdehyde => H2O + Quinolinate  (cytosol)

sedoheptulose bisphosphate bypass
1. ATP:Sedoheptulose 7-phosphate 1-phosphotransferase, EC 2.7.1.11
   ATP + Sedoheptulose7-phosphate => ADP + H+ + Sedoheptulose 1,7-bisphosphate  (cytosol)
   Genes: MCX7951972.1 or MCX7950939.1

thiamine diphosphate biosynthesis I (E. coli)
1. thiamin phosphate synthase, EC 2.5.1.3
   (2R,5Z)-4-methyl-5-[2-(phosphonatooxy)ethylidene]-2,5-dihydro-1,3-thiazole-2-carboxylate + 2 H+ + 4-Amino-2-methyl-5-diphosphomethylpyrimidine => CO2 + PPi + Thiamine phosphate  (cytosol)
   Genes: MCX7950711.1

molybdenum cofactor biosynthesis
1. rxn45425_c0, EC 4.1.99.22
   A(H2) + S-Adenosyl-L-methionine + GTP <=> 5'-Deoxyadenosine + an oxidized electron carrier + (8S)-3',8-cyclo-7,8-dihydroguanosine 5'-triphosphate + L-Methionine + H+  (cytosol)
   Genes: MCX7950688.1
2. adenylyl-molybdopterin:molybdate molybdate transferase (AMP-forming), EC 2.10.1.1
   Molybdate + 5'-O-{[({[(5aR,8R,9aR)-2-amino-4-oxo-6-sulfanyl-7-sulfido-3,5,5a,8,9a,10-hexahydro-4H-pyrano[3,2-g]pteridin-8-yl]methoxy}phosphinato)oxy]phosphinato}adenosine + H+ => Mo-molybdopterin + H2O + AMP  (cytosol)
   Genes: MCX7950689.1

bis(guanylyl molybdenum cofactor) biosynthesis
1. rxn41683_c0
   Molybdopterin + H+ + Mo-molybdopterin <=> H2O + bis(molybdenum cofactor)  (cytosol)
   Genes: MCX7950706.1
2. rxn44539_c0, EC 2.7.7.77
   bis(molybdenum cofactor) + 2 GTP <=> bis(guanylyl molybdopterin) cofactor + 2 PPi  (cytosol)
   Genes: MCX7950706.1

guanylyl molybdenum cofactor biosynthesis
1. MobA, EC 2.7.7.77
   GTP + Mo-molybdopterin <=> MGD + PPi  (cytosol)
   Genes: MCX7950706.1

S-methyl-5'-thioadenosine degradation III
1. S-methyl-5'-thioadenosine amidohydrolase, EC 3.5.4.31
   H2O + H+ + 5-Methylthioadenosine => 5'-Deoxy-5'-methylthioinosine + NH3  (cytosol)
   Genes: MCX7951830.1 or MCX7951830.1

bis(tungstenpterin) cofactor biosynthesis
1. tungstate transport via ABC system (periplasm), EC 7.3.2.g
   tungstate [extracellular space] + H2O [cytosol] + ATP [cytosol] => tungstate [cytosol] + ADP [cytosol] + Phosphate [cytosol] + H+ [cytosol]
   Genes: MCX7951654.1 or MCX7951670.1

glycogen degradation I
1. maltodextrin phosphorylase, EC 2.4.1.1
   Phosphate + Maltotetraose => Glucose-1-phosphate + Amylotriose  (cytosol)
   Genes: MCX7950705.1

L-lysine degradation VII
1. RXN-8243
   H2O2 + 2-Oxo-6-aminocaproate => 5-Aminopentanoate + H2O + CO2  (cytosol)

poly(ribitol phosphate) wall teichoic acid biosynthesis I (B. subtilis)
1. UDP-N-acetyl-D-mannosamine:N-acetyl-beta-D-glucosaminyldiphosphoundecaprenol beta-1,4-N-acetylmannosaminyltransferase, EC 2.4.1.187
   UDP-N-acetyl-D-mannosamine + Undecaprenyl diphospho N-acetyl-glucosamine => N-Acetyl-beta-D-mannosaminyl-1,4-N-acetyl-D- glucosaminyldiphosphoundecaprenol + UDP  (cytosol)

glycine betaine biosynthesis IV (from glycine)
1. S-adenosyl-L-methionine:N,N-dimethylglycine N-methyltransferase, EC 2.1.1.-, 2.1.1.157, 2.1.1.161
   S-Adenosyl-homocysteine + H+ + BET => S-Adenosyl-L-methionine + Dimethylglycine  (cytosol)
2. S-adenosyl-L-methionine:sarcosine N-methyltransferase, EC 2.1.1.-, 2.1.1.156, 2.1.1.157
   Dimethylglycine + S-Adenosyl-homocysteine + H+ => Sarcosine + S-Adenosyl-L-methionine  (cytosol)

choline-O-sulfate degradation
1. Choline sulfate sulfohydrolase, EC 3.1.6.6
   H2O + Choline sulfate => Sulfate + H+ + Choline  (cytosol)

rubber biosynthesis
1. Farnesyl diphosphate:Isopentenyl diphosphate farnesyl cistransferase, EC 2.5.1.-
   Isopentenyldiphosphate + Farnesyldiphosphate => trans,trans,cis-Geranylgeranyl diphosphate + PPi + H+  (cytosol)

L-histidine degradation II
1. N-formimidoyl-L-glutamate iminohydrolase, EC 3.5.3.13
   H2O + N-Formimino-L-glutamate => N-formyl-L-glutamate + NH3  (cytosol)
2. beta-citryl-L-glutamate hydrolase, EC 3.5.1.68
   H2O + N-formyl-L-glutamate => L-Glutamate + Formate  (cytosol)

L-methionine biosynthesis I
1. rxn41492_c0
   Dehydroalanine => 2-iminiopropanoate  (cytosol)
2. rxn44493_c0
   H2O + 2-iminiopropanoate => NH3 + Pyruvate  (cytosol)

L-cysteine degradation II
1. rxn47875_c0
   L-Cysteine => H+ + H2S + Dehydroalanine  (cytosol)